Pathway: Xylene degradation - Streptomyces sp. CFMR 7
KEGG pathway scz00622
Organism: Streptomyces sp. CFMR 7 (Prokaryotes > Bacteria > Actinomycetota > Streptomyces)
Derived from the reference map by orthology, which does not show that the pathway is active here.
Class: Metabolism > Xenobiotics biodegradation and metabolism

## Reactions
* 4-Methylbenzyl alcohol => p-Tolualdehyde. 4-Methylbenzyl alcohol + NAD+ <=> p-Tolualdehyde + NADH + H+ (R05282, EC 1.1.1.90). Catalysed by aryl-alcohol dehydrogenase: ABE83_07235, ABE83_00520.
* 2-Methylbenzyl alcohol => 2-Methylbenzaldehyde. 2-Methylbenzyl alcohol + NAD+ <=> 2-Methylbenzaldehyde + NADH + H+ (R05348, EC 1.1.1.90). Catalysed by aryl-alcohol dehydrogenase: ABE83_07235, ABE83_00520.
* 3-Methylbenzyl alcohol => 3-Methylbenzaldehyde. 3-Methylbenzyl alcohol + NAD+ <=> 3-Methylbenzaldehyde + NADH + H+ (R05347, EC 1.1.1.90). Catalysed by aryl-alcohol dehydrogenase: ABE83_07235, ABE83_00520.
* p-Cumate => cis-2,3-Dihydroxy-2,3-dihydro-p-cumate. p-Cumate + Oxygen + NADH + H+ <=> cis-2,3-Dihydroxy-2,3-dihydro-p-cumate + NAD+ (R05247, EC 1.14.12.25). Catalysed by p-cumate 2,3-dioxygenase subunit alpha: ABE83_01985; p-cumate 2,3-dioxygenase subunit beta: ABE83_01990; p-cumate 2,3-dioxygenase ferredoxin component: ABE83_01995.
* cis-2,3-Dihydroxy-2,3-dihydro-p-cumate => 2,3-Dihydroxy-p-cumate. cis-2,3-Dihydroxy-2,3-dihydro-p-cumate + NAD+ <=> 2,3-Dihydroxy-p-cumate + NADH + H+ (R05240, EC 1.3.1.58). Catalysed by 2,3-dihydroxy-2,3-dihydro-p-cumate dehydrogenase: ABE83_02000.
* 2-Hydroxy-2,4-pentadienoate => 4-Hydroxy-2-oxopentanoate. 2-Hydroxy-2,4-pentadienoate + H2O <=> 4-Hydroxy-2-oxopentanoate (R02601, EC 4.2.1.80). Catalysed by 2-keto-4-pentenoate hydratase: ABE83_02010.
* 4-Hydroxy-2-oxopentanoate => Pyruvate + Acetaldehyde. Acetaldehyde + Pyruvate <=> 4-Hydroxy-2-oxopentanoate (R00750, EC 4.1.3.39). Catalysed by 4-hydroxy 2-oxovalerate aldolase: ABE83_02020.
* Acetaldehyde <=> Acetyl-CoA. Acetaldehyde + CoA + NAD+ <=> Acetyl-CoA + NADH + H+ (R00228, EC 1.2.1.10). Catalysed by acetaldehyde dehydrogenase: ABE83_02015.
